Thiamine metabolism in Escherichia coli O157 H7 str FRIK2000
Subsystem of AGORA2 Escherichia coli O157 H7 str FRIK2000, a genome-scale metabolic model of Escherichia coli O157 H7 str FRIK2000, version 2.01. It holds 14 reactions and 14 genes.

reaction | equation | compartment | EC | gene rule | PMID
AHMMPS: 4-amino-5-hydroxymethyl-2-methylpyrimidine synthetase | 5-amino-1-(5-phospho-D-ribosyl)imidazole + Water -> 4-Amino-5-hydroxymethyl-2-methylpyrimidine + glycolaldehyde + 0.5 O2 + hydrogenphosphate | cytosol | - | MBRIFRIK2000_RS0122310 | -
HMPK1: hydroxymethylpyrimidine kinase (ATP) | 4-Amino-5-hydroxymethyl-2-methylpyrimidine + ATP -> 4-Amino-2-methyl-5-phosphomethylpyrimidine + ADP + proton | cytosol | 2.7.1.49 | MBRIFRIK2000_RS0110535 | -
PMPK: phosphomethylpyrimidine kinase | 4-Amino-2-methyl-5-phosphomethylpyrimidine + ATP -> 2-Methyl-4-amino-5-hydroxymethylpyrimidine diphosphate + ADP | cytosol | 2.7.4.7 | 637388.3.2129_18.peg | -
TMPPP: thiamine-phosphate diphosphorylase | 2-Methyl-4-amino-5-hydroxymethylpyrimidine diphosphate + 4-Methyl-5-(2-phosphoethyl)-thiazole + proton -> Diphosphate + Thiamin monophosphate | cytosol | 2.5.1.3 | MBRIFRIK2000_RS0122315 | -
THMP: Thiamin Phosphatase | Water + Thiamin monophosphate -> hydrogenphosphate + Thiamin | cytosol | 3.1.3.1, 3.1.3.100, 3.1.3.2 | - | -
TMK: thiamine kinase | ATP + Thiamin -> ADP + proton + Thiamin monophosphate | cytosol | 2.7.1.89 | MBRIFRIK2000_RS0120715 | -
TMPK: thiamine-phosphate kinase | ATP + Thiamin monophosphate -> ADP + Thiamine diphosphate | cytosol | 2.7.4.16 | MBRIFRIK2000_RS0104725 | -
TMPPP_1: Thiamine-phosphate diphosphorylase | 2-Methyl-4-amino-5-hydroxymethylpyrimidine diphosphate + 4-Methyl-5-[2-(phosphonooxy)ethyl]-1,3-thiazole-2-carboxylate + 2 proton <-> Carbon dioxide + Diphosphate + Thiamin monophosphate | cytosol | - | 637388.3.4374_5.peg | -
AMPMS2: 4-amino-2-methyl-5-phosphomethylpyrimidine synthetase | 5-amino-1-(5-phospho-D-ribosyl)imidazole + Water + Nicotinamide adenine dinucleotide -> 4-Amino-2-methyl-5-phosphomethylpyrimidine + 2 Formate + 3 proton + Nicotinamide adenine dinucleotide - reduced | cytosol | - | - | -
AMPMS3: 4-amino-2-methyl-5-phosphomethylpyrimidine synthetase | 5-amino-1-(5-phospho-D-ribosyl)imidazole + S-Adenosyl-L-methionine -> 4-Amino-2-methyl-5-phosphomethylpyrimidine + carbon monoxide + 5-Deoxyadenosine + Formate + 2 proton + L-methionine | cytosol | - | 637388.3.4373_16.peg | -
HETZK: hydroxyethylthiazole kinase | 4-Methyl-5-(2-hydroxyethyl)-thiazole + ATP -> 4-Methyl-5-(2-phosphoethyl)-thiazole + ADP + proton | cytosol | 2.7.1.50 | MBRIFRIK2000_RS0110530 | -
THII: tRNA uracil 4-sulfurtransferase | Adenylyl-[ThiS protein] + S-sulfanylcysteine-[IscS protein] + Nicotinamide adenine dinucleotide phosphate - reduced <-> AMP + HS-[IscS protein] + Nicotinamide adenine dinucleotide phosphate + Thiocarboxy-[ThiS protein] | cytosol | - | 637388.3.961_15.peg | -
DXYTST: Thiazole synthase | 1-deoxy-D-xylulose 5-phosphate + Iminoglycine + Thiocarboxy-[ThiS protein] <-> 2-[(2R,5Z)-2-Carboxy-4-methylthiazol-5(2H)-ylidene]ethyl phosphate + 2 Water + proton + [ThiS protein] | cytosol | - | 637388.3.4377.peg | -
THZPSN: thiazole phosphate synthesis | ATP + L-cysteine + 1-deoxy-D-xylulose 5-phosphate + L-tyrosine -> 4-Hydroxy-benzyl alcohol + 4-Methyl-5-(2-phosphoethyl)-thiazole + L-alanine + AMP + Carbon dioxide + Water + proton + Diphosphate | cytosol | - | MBRIFRIK2000_RS0122320 and unknown genes and MBRIFRIK2000_RS0122330 and unknown gene and MBRIFRIK2000_RS0122325 | -